Pathway: Pinene, camphor and geraniol degradation - Mycobacterium tuberculosis CCDC5079
KEGG pathway mte00907
Organism: Mycobacterium tuberculosis CCDC5079 (Prokaryotes > Bacteria > Actinomycetota > Mycobacterium)
Genes are placed on KEGG's reference pathway by orthology. The organism may not use every step.
Class: Metabolism > Metabolism of terpenoids and polyketides

Reactions:
- 7-Methyl-3-oxo-6-octenoyl-CoA => 5-Methylhex-4-enoyl-CoA. 7-Methyl-3-oxo-6-octenoyl-CoA + CoA <=> 5-Methylhex-4-enoyl-CoA + Acetyl-CoA (R08091, EC 2.3.1.16). Catalysed by acetyl-CoA acyltransferase: CCDC5079_2559.
- (2E)-5-Methylhexa-2,4-dienoyl-CoA => 3-Hydroxy-5-methylhex-4-enoyl-CoA. (2E)-5-Methylhexa-2,4-dienoyl-CoA + H2O <=> 3-Hydroxy-5-methylhex-4-enoyl-CoA (R08093, EC 4.2.1.17). Catalysed by enoyl-CoA hydratase: CCDC5079_0988, CCDC5079_2292, CCDC5079_1368, CCDC5079_2796; 3-hydroxyacyl-CoA dehydrogenase / enoyl-CoA hydratase / 3-hydroxybutyryl-CoA epimerase: CCDC5079_0795.
- 3-Hydroxy-5-methylhex-4-enoyl-CoA => 5-Methyl-3-oxo-4-hexenoyl-CoA. 3-Hydroxy-5-methylhex-4-enoyl-CoA + NAD+ <=> 5-Methyl-3-oxo-4-hexenoyl-CoA + NADH + H+ (R08094, EC 1.1.1.35). Catalysed by 3-hydroxyacyl-CoA dehydrogenase / enoyl-CoA hydratase / 3-hydroxybutyryl-CoA epimerase: CCDC5079_0795.
- 5-Methyl-3-oxo-4-hexenoyl-CoA => 3-Methylcrotonyl-CoA. 5-Methyl-3-oxo-4-hexenoyl-CoA + CoA <=> 3-Methylcrotonyl-CoA + Acetyl-CoA (R08095, EC 2.3.1.16). Catalysed by acetyl-CoA acyltransferase: CCDC5079_2559.
- cis-2-Methyl-5-isopropylhexa-2,5-dienoyl-CoA => 3-Hydroxy-2,6-dimethyl-5-methylene-heptanoyl-CoA. cis-2-Methyl-5-isopropylhexa-2,5-dienoyl-CoA + H2O <=> 3-Hydroxy-2,6-dimethyl-5-methylene-heptanoyl-CoA (R06411, EC 4.2.1.17). Catalysed by enoyl-CoA hydratase: CCDC5079_0988, CCDC5079_2292, CCDC5079_1368, CCDC5079_2796; 3-hydroxyacyl-CoA dehydrogenase / enoyl-CoA hydratase / 3-hydroxybutyryl-CoA epimerase: CCDC5079_0795.
- trans-2-Methyl-5-isopropylhexa-2,5-dienoyl-CoA => 3-Hydroxy-2,6-dimethyl-5-methylene-heptanoyl-CoA. trans-2-Methyl-5-isopropylhexa-2,5-dienoyl-CoA + H2O <=> 3-Hydroxy-2,6-dimethyl-5-methylene-heptanoyl-CoA (R06412, EC 4.2.1.17). Catalysed by enoyl-CoA hydratase: CCDC5079_0988, CCDC5079_2292, CCDC5079_1368, CCDC5079_2796; 3-hydroxyacyl-CoA dehydrogenase / enoyl-CoA hydratase / 3-hydroxybutyryl-CoA epimerase: CCDC5079_0795.
- Links (R)-(+)-Citronellal and Citronellate. (R)-(+)-Citronellal + NAD+ + H2O <=> Citronellate + NADH + H+ (R08087, EC 1.2.1.-). Catalysed by citronellol/citronellal dehydrogenase: CCDC5079_2975.
- Links (S)-(-)-Citronellal and Citronellate. (S)-(-)-Citronellal + NAD+ + H2O <=> Citronellate + NADH + H+ (R08096, EC 1.2.1.-). Catalysed by citronellol/citronellal dehydrogenase: CCDC5079_2975.
- Links beta-Citronellol and (R)-(+)-Citronellal. beta-Citronellol + NAD+ <=> (R)-(+)-Citronellal + NADH + H+ (R10125, EC 1.1.1.-). Catalysed by citronellol/citronellal dehydrogenase: CCDC5079_2975.
- Links (-)-Citronellol and (S)-(-)-Citronellal. (-)-Citronellol + NAD+ <=> (S)-(-)-Citronellal + NADH + H+ (R10126, EC 1.1.1.-). Catalysed by citronellol/citronellal dehydrogenase: CCDC5079_2975.
